AGORA2 Streptococcus pneumoniae 2081685: Nucleotide salvage pathway
Organism: Streptococcus pneumoniae 2081685
4 reactions and 4 genes.

reaction | equation | compartment | EC | gene rule | PMID
ADPT: Adenine Phosphoribosyltransferase | Adenine + 5-Phospho-alpha-D-ribose 1-diphosphate => AMP + Diphosphate | cytosol | 2.4.2.7, 2.4.2.8 | AMCSP10_RS09920 | -
GUAPRT: Guanine Phosphoribosyltransferase | Guanine + 5-Phospho-alpha-D-ribose 1-diphosphate => GMP + Diphosphate | cytosol | 2.4.2.22, 2.4.2.7, 2.4.2.8 | AMCSP10_RS13235 | -
HXPRT: Hypoxanthine Phosphoribosyltransferase (Hypoxanthine) | Hypoxanthine + 5-Phospho-alpha-D-ribose 1-diphosphate => IMP + Diphosphate | cytosol | 2.4.2.8 | AMCSP10_RS13235 | -
UPPRT: uracil phosphoribosyltransferase | 5-Phospho-alpha-D-ribose 1-diphosphate + uracil => Diphosphate + UMP | cytosol | 2.4.2.9 | (AMCSP10_RS05715 or AMCSP10_RS08660) and AMCSP10_RS08660 | -

Genes: AMCSP10_RS09920, AMCSP10_RS13235, AMCSP10_RS05715, AMCSP10_RS08660